Cardiolipin Biosynthesis CL(15:0/a-17:0/23:0/24:0) (SMP0222696)

Organism: Homo sapiens
Category: Metabolite Pathway / Metabolic

Description
Cardiolipin (CL) is an important component of the inner mitochondrial membrane where it constitutes about 20% of the total lipid composition. It is essential for the optimal function of numerous enzymes that are involved in mitochondrial energy metabolism (Wikipedia). Cardiolipin biosynthesis occurs mainly in the mitochondria, but there also exists an alternative synthesis route for CDP-diacylglycerol that takes place in the endoplasmic reticulum. This second route may supplement this pathway. All membrane-localized enzymes are coloured dark green in the image. First, dihydroxyacetone phosphate (or glycerone phosphate) from glycolysis is used by the cytosolic enzyme glycerol-3-phosphate dehydrogenase [NAD(+)] to synthesize sn-glycerol 3-phosphate. Second, the mitochondrial outer membrane enzyme glycerol-3-phosphate acyltransferase esterifies an acyl-group to the sn-1 position of sn-glycerol 3-phosphate to form 1-acyl-sn-glycerol 3-phosphate (lysophosphatidic acid or LPA). Third, the enzyme 1-acyl-sn-glycerol-3-phosphate acyltransferase converts LPA into phosphatidic acid (PA or 1,2-diacyl-sn-glycerol 3-phosphate) by esterifying an acyl-group to the sn-2 position of the glycerol backbone. PA is then transferred to the inner mitochondrial membrane to continue cardiolipin synthesis. Fourth, magnesium-dependent phosphatidate cytidylyltransferase catalyzes the conversion of PA into CDP-diacylglycerol. Fifth, CDP-diacylglycerol--glycerol-3-phosphate 3-phosphatidyltransferase synthesizes phosphatidylglycerophosphate (PGP). Sixth, phosphatidylglycerophosphatase and protein-tyrosine phosphatase dephosphorylates PGP to form phosphatidylglycerol (PG). Last, cardiolipin synthase catalyzes the synthesis of cardiolipin by transferring a phosphatidyl group from a second CDP-diacylglycerol to PG. It requires a divalent metal cation cofactor.

Reactions among these elements
1. Dihydroxyacetone phosphate + NADH => Glycerol 3-phosphate + NAD; enzyme: Glycerol-3-phosphate dehydrogenase [NAD(+)], cytoplasmic (GPD1)
2. CDP-DG(15:0/15:0) + Glycerol 3-phosphate => PGP(15:0/15:0) + Cytidine monophosphate; enzyme: CDP-diacylglycerol--glycerol-3-phosphate 3-phosphatidyltransferase, mitochondrial

Proteins
Glycerol-3-phosphate dehydrogenase [NAD(+)], cytoplasmic (GPD1, P21695); 1-Acyl-sn-glycerol-3-phosphate acyltransferase epsilon (AGPAT5, Q9NUQ2); Phosphatidate cytidylyltransferase 2 (CDS2, O95674); CDP-diacylglycerol--glycerol-3-phosphate 3-phosphatidyltransferase, mitochondrial (PGS1, Q32NB8); Phosphatidylglycerophosphatase and protein-tyrosine phosphatase 1 (PTPMT1, Q8WUK0); Cardiolipin synthase (CRLS1, Q9UJA2); Glycerol-3-phosphate acyltransferase

Genes in the diagram
GPAM

Metabolites
CDP-DG(15:0/15:0); Coenzyme A; Cytidine monophosphate; Cytidine triphosphate; Dihydroxyacetone phosphate; Glycerol 3-phosphate; Hydrogen Ion; LysoPA(15:0/0:0); NAD; NADH; Oleoyl-CoA; PA(15:0/15:0); PG(16:0/16:0); PGP(15:0/15:0); Phosphate; Pyrophosphate; Tetradecanoyl-CoA ; Water

References
PMID 16678169, PMID 21173190, PMID 22409430, PMID 18238778, PMID 16460752, PMID 24549054, PMID 7772607, PMID 14702039, PMID 17974005